Pathway: Degradation of flavonoids - Erwinia sp. Ejp617
KEGG pathway erj00946
Organism: Erwinia sp. Ejp617 (Prokaryotes > Bacteria > Enterobacteria > Erwinia)
Genes are placed on KEGG's reference pathway by orthology. The organism may not use every step.
Class: Metabolism > Biosynthesis of other secondary metabolites

[Reactions]
- Daidzin => Daidzein. Daidzin + H2O <=> Daidzein + beta-D-Glucose (R13051, EC 3.2.1.21). Catalysed by beta-glucosidase: bglX (EJP617_23550).
- Genistin => Genistein. Genistin + H2O <=> Genistein + beta-D-Glucose (R13052, EC 3.2.1.21). Catalysed by beta-glucosidase: bglX.
- Isoquercitrin => Quercetin. Isoquercitrin + H2O <=> Quercetin + beta-D-Glucose (R13065, EC 3.2.1.21). Catalysed by beta-glucosidase: bglX.
- Naringenin 7-O-beta-D-glucoside => Naringenin. Naringenin 7-O-beta-D-glucoside + H2O <=> Naringenin + beta-D-Glucose (R13081, EC 3.2.1.21). Catalysed by beta-glucosidase: bglX.
